A KEGG organism pathway
Organism: Lactococcus lactis subsp. lactis KLDS 4.0325 (Prokaryotes > Bacteria > Bacilli > Lactococcus)
The steps and any description are KEGG's general ones. This genome's genes are matched to them by orthology.

[Interactions and regulation (reference wiring, genes placed by orthology)]
* dltD binds dltB.
* P620_07140 [dltC] binds D-Alanine.

[Genes]
* P620_12565: serine protease [K04771; EC 3.4.21.107]
* P620_02275: peptidylprolyl isomerase [K03767; EC 5.2.1.8]
* dltA (P620_07150): D-alanine--poly(phosphoribitol) ligase subunit 1 [K03367; EC 6.1.1.13]
* dltB (P620_07145): D-alanyl-lipoteichoic acid biosynthesis protein DltB [K03739]
* P620_07140: D-alanine--poly(phosphoribitol) ligase subunit 2 [K14188; EC 6.1.1.13]
* dltD (P620_07135): D-alanyl-lipoteichoic acid biosynthesis protein DltD [K03740]

Name of this pathway: Cationic antimicrobial peptide (CAMP) resistance - Lactococcus lactis subsp. lactis KLDS 4.0325
KEGG pathway lld01503
Class: Human Diseases > Drug resistance: antimicrobial

Cationic antimicrobial peptides (CAMPs) play an important role in host defense against microbial infection and are key components of the innate immune response. These are found among all classes of life ranging from prokaryotes to humans. In addition to the natural peptides, thousands of synthetic variants have been produced. CAMPs weaken the integrity of the bacterial inner and outer membranes and subsequently kill bacterial cells. On the other hand, bacteria have developed a number of mechanisms against CAMPs. These resistance mechanisms include decreased affinity to CAMPs by substitution of anionic cell surface constituents with cationic molecules; biosynthesis and crosslinking of cell envelope components; external trapping mechanisms that bind or neutralize the CAMPs by direct secretion of proteins, or the release of CAMPs binding molecules from the host cell surface; membrane efflux pumps; and production of peptidases.
